One subsystem of Bifidobacterium longum infantis ATCC 15697 (SysBioengLab/iLR578), a genome-scale metabolic model of Bifidobacterium longum subsp. infantis: 14 reactions and 10 genes.

1. Methyltransferase, EC 2.1.1.-
   5 Methyltetrahydropteroyltri L glutamate + S-Adenosyl-L-homocysteine + proton ⇌ S-Adenosyl-L-methionine + Tetrahydropteroyltri L glutamate  (cytosol)
   Genes: Blon_1455

2. homoserine O-trans-acetylase, EC 2.3.1.31
   Acetyl-CoA + L-homoserine ⇌ O-Acetyl-L-homoserine + Coenzyme A  (cytosol)
   KEGG R01776

3. O-acetylhomoserine (thiol)-lyase, EC 2.5.1.49
   O-Acetyl-L-homoserine + Hydrogen sulfide → acetate + proton + L-homocysteine  (cytosol)
   Genes: Blon_1696 or Blon_0757
   KEGG R01287

4. O-Acetyl-L-homoserine acetate-lyase, EC 2.5.1.49
   O-Acetyl-L-homoserine + Reduced thioredoxin + thiosulfate(2-) ⇌ acetate + proton + L-homocysteine + Sulfite + Oxidized thioredoxin  (cytosol)
   Genes: Blon_1696 or Blon_0757

5. Methionine Synthase, EC 2.1.1.13
   5-Methyltetrahydrofolate + L-homocysteine → proton + L-methionine + 5,6,7,8-Tetrahydrofolate  (cytosol)
   KEGG R00946

6. Methionine Adenosyltransferase, EC 2.5.1.6
   ATP + Water + L-methionine → S-Adenosyl-L-methionine + hydrogenphosphate + Diphosphate  (cytosol)
   Genes: Blon_2136
   KEGG R00177

7. 5 methyltetrahydropteroyltriglutamate homocysteine S methyltransferase, EC 2.1.1.14
   5 Methyltetrahydropteroyltri L glutamate + L-homocysteine → L-methionine + Tetrahydropteroyltri L glutamate  (cytosol)
   Genes: Blon_1455

8. homoserine O-succinyltransferase, EC 2.3.1.46
   L-homoserine + Succinyl-CoA → Coenzyme A + O-Succinyl-L-homoserine  (cytosol)
   Genes: Blon_0302
   KEGG R01777

9. O-succinylhomoserine lyase (L-cysteine), EC 2.5.1.48
   L-cysteine + O-Succinyl-L-homoserine → L-cystathionine + proton + Succinate  (cytosol)
   Genes: Blon_2003
   KEGG R03260

10. Cystathionine G-Lyase, EC 4.4.1.1
   L-cystathionine + Water → 2-Oxobutanoate + L-cysteine + Ammonium  (cytosol)
   Genes: Blon_0748
   KEGG R01001

11. Cysteine Desulfhydrase, EC 4.4.1.1
   L-cysteine + Water → Hydrogen sulfide + Ammonium + pyruvate  (cytosol)
   Genes: Blon_0748
   KEGG R00782

12. cystathionine b-lyase, EC 4.4.1.8
   L-cystathionine + Water → L-homocysteine + Ammonium + pyruvate  (cytosol)
   Genes: Blon_2320
   KEGG R01286

13. S-ribosylhomocysteine cleavage enzyme, EC 4.4.1.21
   S-Ribosyl-L-homocysteine → 4,5-dihydroxy-2,3-pentanedione + L-homocysteine  (cytosol)
   Genes: Blon_2000
   KEGG R01291

14. L-Serine Ammonia-Lyase Ec:4.3.1.17
   L-serine → Ammonium + pyruvate  (cytosol)
   Genes: Blon_1778

Subsystem: Methionine and cysteine metabolism